One subsystem of Citrobacter sp. 30_2 (cgj-tang/MAMBO_MCMC_run), a genome-scale metabolic model of Citrobacter sp.: 15 reactions and 13 genes.
The model file names no subsystems; reactions are grouped by the subsystem or pathway that their identifiers have in BiGG, VMH, KEGG or MetaCyc, so a group may be only a fragment of its pathway.

- H2O + L-Histidinol phosphate → L-Histidinol + phosphate in the cytosol. histidinol-phosphatase (EC 3.1.3.15), encoded by 469595.3.peg.465 [g679].
- H2O + L-Histidinol + 2 NAD+ → 3 H+ + L-histidine + 2 NADH in the cytosol. histidinol dehydrogenase (EC 1.1.1.23), encoded by 469595.3.peg.463 [g677].
- L-histidine → Ammonium + Urocanate in the cytosol. histidase (EC 4.3.1.3), encoded by 0000000.0.peg.1424 [g676].
- H2O + Urocanate → 4-Imidazolone-5-propanoate in the cytosol. Urocanase (EC 2.7.4.14), encoded by 0000000.0.peg.1423 [g1220].
- 4-Imidazolone-5-propanoate + H2O → N-Formimidoyl-L-glutamate + H+ in the cytosol. Imidazolonepropionase (EC 3.5.2, 3.5.2.7), encoded by 0000000.0.peg.1420 [g732].
- N-Formimidoyl-L-glutamate + H2O + H+ → Formamide + L-glutamate(1-) in the cytosol. formimidoylglutamase (EC 3.5.3.8), encoded by 0000000.0.peg.1421 [g506].
- L-Histidinol + NAD+ ⇌ H+ + L-Histidinal + NADH in the cytosol. L-histidinol:NAD+ oxidoreductase, encoded by 0000000.0.peg.463 [g678].
- H2O + L-Histidinal + NAD+ → 2 H+ + L-histidine + NADH in the cytosol. L-histidinal:NAD+ oxidoreductase, encoded by 0000000.0.peg.463 [g678].
- ATP + alpha-D-Ribose 5-phosphate ⇌ AMP + H+ + 5-Phospho-alpha-D-ribose 1-diphosphate in the cytosol. phosphoribosylpyrophosphate synthetase (EC 2.7.6.1), encoded by 0000000.0.peg.172 [g1008] or 0000000.0.peg.3581 [g1009].
- ATP + 5-Phospho-alpha-D-ribose 1-diphosphate → Diphosphate + 1-(5-Phosphoribosyl)-ATP in the cytosol. ATP phosphoribosyltransferase (EC 2.4.2.17), encoded by 469595.3.peg.462 [g237].
- H2O + 1-(5-Phosphoribosyl)-ATP → H+ + Diphosphate + 1-(5-Phosphoribosyl)-AMP in the cytosol. phosphoribosyl-ATP pyrophosphatase (EC 3.6.1.31), encoded by 0000000.0.peg.469 [g999].
- H2O + 1-(5-Phosphoribosyl)-AMP → 1-(5-Phosphoribosyl)-5-[(5-phosphoribosylamino)methylideneamino]imidazole-4-carboxamide in the cytosol. phosphoribosyl-AMP cyclohydrolase (EC 3.5.4.19), encoded by 0000000.0.peg.469 [g999].
- 1-(5-Phosphoribosyl)-5-[(5-phosphoribosylamino)methylideneamino]imidazole-4-carboxamide ⇌ 5-[(5-phospho-1-deoxyribulos-1-ylamino)methylideneamino]-1-(5-phosphoribosyl)imidazole-4-carboxamide in the cytosol. 1-(5-phosphoribosyl)-5-[(5-phosphoribosylamino)methylideneamino)imidazole-4-carboxamide isomerase (EC 5.3.1.16), encoded by 0000000.0.peg.467 [g1002].
- L-glutamine + 5-[(5-phospho-1-deoxyribulos-1-ylamino)methylideneamino]-1-(5-phosphoribosyl)imidazole-4-carboxamide → 5-Amino-1-(5-Phospho-D-ribosyl)imidazole-4-carboxamide + D-erythro-1-(Imidazol-4-yl)glycerol 3-phosphate + L-glutamate(1-) + H+ in the cytosol. Imidazole-glycerol-3-phosphate synthase (EC 2.4.2.-), encoded by 469595.3.peg.466 [g717].
- D-erythro-1-(Imidazol-4-yl)glycerol 3-phosphate → H2O + 3-(Imidazol-4-yl)-2-oxopropyl phosphate in the cytosol. imidazoleglycerol-phosphate dehydratase (EC 4.2.1.19), encoded by 469595.3.peg.465 [g679].

Subsystem: Histidine metabolism